A KEGG organism pathway
Organism: Burkholderia sp. PAMC 28687 (Prokaryotes > Bacteria > Betaproteobacteria > Burkholderia)
The steps and any description are KEGG's general ones. This genome's genes are matched to them by orthology.

## Reaction sequence 1
Step 1: Acetyl-CoA + Oxaloacetate <=> Citrate. Citrate + CoA <=> Acetyl-CoA + H2O + Oxaloacetate (R00351, EC 2.3.3.1, 2.3.3.5). Catalysed by citrate synthase: AX768_19890, gltA (AX768_22915); 2-methylcitrate synthase: AX768_22865, AX768_24230.
Step 2: Citrate <=> cis-Aconitate. Citrate <=> cis-Aconitate + H2O (R01325, EC 4.2.1.3). Catalysed by aconitate hydratase A / 2-methylisocitrate dehydratase: acnA (AX768_22850), AX768_30450.
Step 3: cis-Aconitate <=> Isocitrate. Isocitrate <=> cis-Aconitate + H2O (R01900, EC 4.2.1.3). Catalysed by aconitate hydratase A / 2-methylisocitrate dehydratase: acnA, AX768_30450.
Step 4: Isocitrate => Glyoxylate. Isocitrate <=> Succinate + Glyoxylate (R00479, EC 4.1.3.1). Catalysed by isocitrate/methylisocitrate lyase: AX768_05570.
Step 5: Acetyl-CoA + Glyoxylate <=> (S)-Malate. (S)-Malate + CoA <=> Acetyl-CoA + H2O + Glyoxylate (R00472, EC 2.3.3.9). Catalysed by malate synthase: AX768_09650.
Step 6: (S)-Malate <=> Oxaloacetate. (S)-Malate + NAD+ <=> Oxaloacetate + NADH + H+ (R00342, EC 1.1.1.37). Catalysed by malate dehydrogenase: AX768_22875.

## Further reactions
Acetyl-CoA => Acetoacetyl-CoA. 2 Acetyl-CoA <=> CoA + Acetoacetyl-CoA (R00238, EC 2.3.1.9). Catalysed by acetyl-CoA C-acetyltransferase: AX768_00040, AX768_07975, AX768_08005, AX768_08665, AX768_28485.
Acetoacetyl-CoA => (R)-3-Hydroxybutanoyl-CoA. (R)-3-Hydroxybutanoyl-CoA + NADP+ <=> Acetoacetyl-CoA + NADPH + H+ (R01977, EC 1.1.1.36). Catalysed by acetoacetyl-CoA reductase: AX768_08000.
(R)-3-Hydroxybutanoyl-CoA => Crotonoyl-CoA. (R)-3-Hydroxybutanoyl-CoA <=> Crotonoyl-CoA + H2O (R03027, EC 4.2.1.55). Catalysed by 3-hydroxybutyryl-CoA dehydratase: AX768_20530.
2-Phosphoglycolate => Glycolate. 2-Phosphoglycolate + H2O <=> Glycolate + Orthophosphate (R01334, EC 3.1.3.18). Catalysed by phosphoglycolate phosphatase: AX768_10845, AX768_13335, AX768_18795.
Glycolate + Oxygen <=> Glyoxylate + Hydrogen peroxide (R00475, EC 1.1.3.15). Catalysed by glycolate dehydrogenase FAD-linked subunit: AX768_01460; glycolate dehydrogenase FAD-binding subunit: glcE (AX768_01455); glycolate dehydrogenase iron-sulfur subunit: glcF (AX768_01450).
Hydrogen peroxide => Oxygen. 2 Hydrogen peroxide <=> Oxygen + 2 H2O (R00009, EC 1.11.1.6). Catalysed by catalase: AX768_01425, AX768_17310, AX768_18425, katE (AX768_28010), AX768_29965.
Glyoxylate + L-Glutamate => 2-Oxoglutarate + Glycine. Glycine + 2-Oxoglutarate <=> Glyoxylate + L-Glutamate (R00372, EC 2.6.1.44, 2.6.1.-). Catalysed by alanine-glyoxylate transaminase / serine-glyoxylate transaminase / serine-pyruvate transaminase: AX768_16520; 2-aminoadipate transaminase: AX768_04415, AX768_27620.
Glyoxylate => Glycine. L-Alanine + Glyoxylate <=> Pyruvate + Glycine (R00369, EC 2.6.1.44, 2.6.1.-). Catalysed by alanine-glyoxylate transaminase / serine-glyoxylate transaminase / serine-pyruvate transaminase: AX768_16520; 2-aminoadipate transaminase: AX768_04415, AX768_27620.
Glycine => L-Serine. 5,10-Methylenetetrahydrofolate + Glycine + H2O <=> Tetrahydrofolate + L-Serine (R00945, EC 2.1.2.1). Catalysed by glycine hydroxymethyltransferase: glyA (AX768_12605), glyA (AX768_29515).
L-Serine + Glyoxylate <=> Hydroxypyruvate + Glycine (R00588, EC 2.6.1.45). Catalysed by alanine-glyoxylate transaminase / serine-glyoxylate transaminase / serine-pyruvate transaminase: AX768_16520.
Hydroxypyruvate => D-Glycerate. D-Glycerate + NAD+ <=> Hydroxypyruvate + NADH + H+ (R01388, EC 1.1.1.81). Catalysed by glyoxylate/hydroxypyruvate/2-ketogluconate reductase: AX768_07745, AX768_10890; glyoxylate/hydroxypyruvate reductase: AX768_12705, AX768_20845.
Hydroxypyruvate => D-Glycerate. D-Glycerate + NADP+ <=> Hydroxypyruvate + NADPH + H+ (R01392, EC 1.1.1.79, 1.1.1.81). Catalysed by glyoxylate/hydroxypyruvate/2-ketogluconate reductase: AX768_07745, AX768_10890; glyoxylate/hydroxypyruvate reductase: AX768_12705, AX768_20845.
Glycine => Ammonia. Glycine + Tetrahydrofolate + NAD+ <=> 5,10-Methylenetetrahydrofolate + Ammonia + CO2 + NADH + H+ (R01221, EC 1.4.1.27). Catalysed by dihydrolipoyl dehydrogenase: AX768_05100, AX768_08770, AX768_27255.
Glyoxylate => 2-Hydroxy-3-oxopropanoate. 2 Glyoxylate <=> 2-Hydroxy-3-oxopropanoate + CO2 (R00013, EC 4.1.1.47). Catalysed by tartronate-semialdehyde synthase: AX768_06325.
Formate <=> CO2. Formate + NAD+ <=> H+ + CO2 + NADH (R00519, EC 1.17.1.9). Catalysed by formate dehydrogenase: AX768_15950; formate dehydrogenase major subunit: AX768_11320, AX768_22785, AX768_22790; formate dehydrogenase iron-sulfur subunit: AX768_11315, AX768_22780; formate dehydrogenase subunit delta: AX768_11325; formate dehydrogenase subunit gamma: AX768_11310, AX768_22775.
Oxalyl-CoA => Formyl-CoA. Oxalyl-CoA <=> Formyl-CoA + CO2 (R01908, EC 4.1.1.8). Catalysed by oxalyl-CoA decarboxylase: AX768_16650.
Formyl-CoA => Oxalyl-CoA + Formate. Formyl-CoA + Oxalate <=> Formate + Oxalyl-CoA (R07290, EC 2.8.3.16). Catalysed by formyl-CoA transferase: AX768_16635, AX768_16645, AX768_26515, AX768_26570.
Glycolaldehyde <=> Glycolate. Glycolaldehyde + NAD+ + H2O <=> Glycolate + NADH + H+ (R01333, EC 1.2.1.21). Catalysed by lactaldehyde dehydrogenase / glycolaldehyde dehydrogenase: AX768_07680.
Glycolate <=> Glyoxylate. Glycolate + NADP+ <=> Glyoxylate + NADPH + H+ (R00465, EC 1.1.1.79). Catalysed by glyoxylate/hydroxypyruvate/2-ketogluconate reductase: AX768_07745, AX768_10890; glyoxylate/hydroxypyruvate reductase: AX768_12705, AX768_20845.
Glycolate => Glyoxylate. Glycolate + Acceptor <=> Glyoxylate + Reduced acceptor (R00476, EC 1.1.99.14). Catalysed by glycolate dehydrogenase FAD-linked subunit: AX768_01460; glycolate dehydrogenase FAD-binding subunit: glcE; glycolate dehydrogenase iron-sulfur subunit: glcF.
L-Glutamate => L-Glutamine. ATP + L-Glutamate + Ammonia <=> ADP + Orthophosphate + L-Glutamine (R00253, EC 6.3.1.2). Catalysed by glutamine synthetase: glnA (AX768_05035).
Hydroxypyruvate <=> 2-Hydroxy-3-oxopropanoate (R01394, EC 5.3.1.22). Catalysed by hydroxypyruvate isomerase: AX768_06320.
D-Glycerate <=> 2-Hydroxy-3-oxopropanoate. D-Glycerate + NAD+ <=> 2-Hydroxy-3-oxopropanoate + NADH + H+ (R01745, EC 1.1.1.60). Catalysed by 2-hydroxy-3-oxopropionate reductase: AX768_06315, AX768_06870, AX768_25645.
D-Glycerate <=> 2-Hydroxy-3-oxopropanoate. D-Glycerate + NADP+ <=> 2-Hydroxy-3-oxopropanoate + NADPH + H+ (R01747, EC 1.1.1.60). Catalysed by 2-hydroxy-3-oxopropionate reductase: AX768_06315, AX768_06870, AX768_25645.
D-Glycerate => 2-Phospho-D-glycerate. D-Glycerate + ATP <=> 2-Phospho-D-glycerate + ADP (R08572, EC 2.7.1.165). Catalysed by glycerate 2-kinase: AX768_06605.
Acetate => Acetyl-CoA. ATP + Acetate + CoA <=> AMP + Diphosphate + Acetyl-CoA (R00235, EC 6.2.1.1). Catalysed by acetyl-CoA synthetase: AX768_09695, AX768_28950.
4-Hydroxy-2-oxoglutarate <=> Pyruvate + Glyoxylate (R00470, EC 4.1.3.42). Catalysed by 2-dehydro-3-deoxyphosphogluconate aldolase / (4S)-4-hydroxy-2-oxoglutarate aldolase: AX768_01735.
N-Formylderivatives => Formate. Formamide + H2O <=> Formate + Ammonia (R00524, EC 3.5.1.49). Catalysed by formamidase: amiF (AX768_24685).
N-Formylderivatives => Formate. N-Formyl-L-glutamate + H2O <=> Formate + L-Glutamate (R00525, EC 3.5.1.68). Catalysed by N-formylglutamate deformylase: AX768_03045.
N-Formylderivatives => Formate. 10-Formyltetrahydrofolate + H2O <=> Formate + Tetrahydrofolate (R00944, EC 3.5.1.10). Catalysed by formyltetrahydrofolate deformylase: purU (AX768_00830), AX768_29565.
N-Formylderivatives => Formate. L-Formylkynurenine + H2O <=> Formate + L-Kynurenine (R01959, EC 3.5.1.9). Catalysed by arylformamidase: AX768_28630.
meso-Tartaric acid <=> 2-Hydroxy-3-oxosuccinate. meso-Tartaric acid + NAD+ <=> 2-Hydroxy-3-oxosuccinate + NADH + H+ (R02545, EC 1.1.1.93). Catalysed by tartrate dehydrogenase/decarboxylase / D-malate dehydrogenase: AX768_21430, AX768_28650.
(R,R)-Tartaric acid <=> 2-Hydroxy-3-oxosuccinate. (R,R)-Tartaric acid + NAD+ <=> 2-Hydroxy-3-oxosuccinate + NADH + H+ (R06180, EC 1.1.1.93). Catalysed by tartrate dehydrogenase/decarboxylase / D-malate dehydrogenase: AX768_21430, AX768_28650.

This pathway is Glyoxylate and dicarboxylate metabolism - Burkholderia sp. PAMC 28687.
KEGG pathway bui00630
Class: Metabolism > Carbohydrate metabolism

## Modules complete in this genome
Glyoxylate cycle (M00012)
